A KEGG organism pathway
Organism: Lacticaseibacillus paracasei W56 (Prokaryotes > Bacteria > Bacilli > Lacticaseibacillus)
Genes are placed on KEGG's reference pathway by orthology. The organism may not use every step.

Reaction sequence 1
Step 1: Pyruvate + Thiamin diphosphate => 2-(alpha-Hydroxyethyl)thiamine diphosphate. Pyruvate + Thiamin diphosphate <=> 2-(alpha-Hydroxyethyl)thiamine diphosphate + CO2 (R00014, EC 1.2.4.1). Catalysed by pyruvate dehydrogenase E1 component subunit alpha: pdhA (BN194_15080); pyruvate dehydrogenase E1 component subunit beta: pdhB (BN194_15090).
Step 2: 2-(alpha-Hydroxyethyl)thiamine diphosphate + Enzyme N6-(lipoyl)lysine <=> [Dihydrolipoyllysine-residue acetyltransferase] S-acetyldihydrolipoyllysine + Thiamin diphosphate (R03270, EC 1.2.4.1). Catalysed by pyruvate dehydrogenase E1 component subunit alpha: pdhA; pyruvate dehydrogenase E1 component subunit beta: pdhB.
Step 3: [Dihydrolipoyllysine-residue acetyltransferase] S-acetyldihydrolipoyllysine => Acetyl-CoA + Enzyme N6-(dihydrolipoyl)lysine. Acetyl-CoA + Enzyme N6-(dihydrolipoyl)lysine <=> CoA + [Dihydrolipoyllysine-residue acetyltransferase] S-acetyldihydrolipoyllysine (R02569, EC 2.3.1.12). Catalysed by pyruvate dehydrogenase E2 component (dihydrolipoyllysine-residue acetyltransferase): pdhC (BN194_15100).
* Alternative to steps 1-3: Pyruvate => Acetyl-CoA. Pyruvate + CoA + NAD+ <=> Acetyl-CoA + CO2 + NADH + H+ (R00209, EC 1.2.1.104). Catalysed by pyruvate dehydrogenase E1 component subunit alpha: pdhA; pyruvate dehydrogenase E1 component subunit beta: pdhB; dihydrolipoyl dehydrogenase: pdhD (BN194_15110), bfmBC (BN194_16400); pyruvate dehydrogenase E2 component (dihydrolipoyllysine-residue acetyltransferase): pdhC.
Step 4: Enzyme N6-(dihydrolipoyl)lysine <=> Enzyme N6-(lipoyl)lysine. Enzyme N6-(dihydrolipoyl)lysine + NAD+ <=> Enzyme N6-(lipoyl)lysine + NADH + H+ (R07618, EC 1.8.1.4). Catalysed by dihydrolipoyl dehydrogenase: pdhD, bfmBC.

Further reactions
* Dihydrolipoylprotein => Enzyme N6-(dihydrolipoyl)lysine. Dihydrolipoylprotein + Lipoyl-carrier protein E2 <=> Glycine cleavage system H + Enzyme N6-(dihydrolipoyl)lysine (R12432, EC 2.3.1.204). Catalysed by lipoyl-[GcvH]:protein N-lipoyltransferase: lipL (BN194_26830).
* Dihydrolipoylprotein <=> Lipoylprotein. Dihydrolipoylprotein + NAD+ <=> Lipoylprotein + NADH + H+ (R03815, EC 1.8.1.4). Catalysed by dihydrolipoyl dehydrogenase: pdhD, bfmBC.
* Links Enzyme N6-(dihydrolipoyl)lysine + 2-Methylpropanoyl-CoA and [Dihydrolipoyllysine-residue (2-methylpropanoyl)transferase] S-(2-methylpropanoyl)dihydrolipoyllysine. 2-Methylpropanoyl-CoA + Enzyme N6-(dihydrolipoyl)lysine <=> CoA + [Dihydrolipoyllysine-residue (2-methylpropanoyl)transferase] S-(2-methylpropanoyl)dihydrolipoyllysine (R02662, EC 2.3.1.168). Catalysed by 2-oxoisovalerate dehydrogenase E2 component (dihydrolipoyl transacylase): bfmBB (BN194_16380).
* Links Enzyme N6-(dihydrolipoyl)lysine + (S)-2-Methylbutanoyl-CoA and [Dihydrolipoyllysine-residue (2-methylpropanoyl)transferase] S-(2-methylbutanoyl)dihydrolipoyllysine. (S)-2-Methylbutanoyl-CoA + Enzyme N6-(dihydrolipoyl)lysine <=> CoA + [Dihydrolipoyllysine-residue (2-methylpropanoyl)transferase] S-(2-methylbutanoyl)dihydrolipoyllysine (R03174, EC 2.3.1.168). Catalysed by 2-oxoisovalerate dehydrogenase E2 component (dihydrolipoyl transacylase): bfmBB.
* Links Enzyme N6-(dihydrolipoyl)lysine + 3-Methylbutanoyl-CoA and [Dihydrolipoyllysine-residue (2-methylpropanoyl)transferase] S-(3-methylbutanoyl)dihydrolipoyllysine. 3-Methylbutanoyl-CoA + Enzyme N6-(dihydrolipoyl)lysine <=> CoA + [Dihydrolipoyllysine-residue (2-methylpropanoyl)transferase] S-(3-methylbutanoyl)dihydrolipoyllysine (R04097, EC 2.3.1.168). Catalysed by 2-oxoisovalerate dehydrogenase E2 component (dihydrolipoyl transacylase): bfmBB.
* Links Thiamin diphosphate + 3-Methyl-2-oxobutanoic acid and 2-Methyl-1-hydroxypropyl-ThPP. 3-Methyl-2-oxobutanoic acid + Thiamin diphosphate <=> 2-Methyl-1-hydroxypropyl-ThPP + CO2 (R07599, EC 1.2.4.4). Catalysed by 2-oxoisovalerate dehydrogenase E1 component subunit beta: bfmBAB (BN194_16390).
* Links 2-Methyl-1-hydroxypropyl-ThPP + Enzyme N6-(lipoyl)lysine and Thiamin diphosphate + [Dihydrolipoyllysine-residue (2-methylpropanoyl)transferase] S-(2-methylpropanoyl)dihydrolipoyllysine. 2-Methyl-1-hydroxypropyl-ThPP + Enzyme N6-(lipoyl)lysine <=> [Dihydrolipoyllysine-residue (2-methylpropanoyl)transferase] S-(2-methylpropanoyl)dihydrolipoyllysine + Thiamin diphosphate (R07600, EC 1.2.4.4). Catalysed by 2-oxoisovalerate dehydrogenase E1 component subunit beta: bfmBAB.
* Links Thiamin diphosphate + 4-Methyl-2-oxopentanoate and 3-Methyl-1-hydroxybutyl-ThPP. 4-Methyl-2-oxopentanoate + Thiamin diphosphate <=> 3-Methyl-1-hydroxybutyl-ThPP + CO2 (R07601, EC 1.2.4.4). Catalysed by 2-oxoisovalerate dehydrogenase E1 component subunit beta: bfmBAB.
* Links 3-Methyl-1-hydroxybutyl-ThPP + Enzyme N6-(lipoyl)lysine and Thiamin diphosphate + [Dihydrolipoyllysine-residue (2-methylpropanoyl)transferase] S-(3-methylbutanoyl)dihydrolipoyllysine. 3-Methyl-1-hydroxybutyl-ThPP + Enzyme N6-(lipoyl)lysine <=> [Dihydrolipoyllysine-residue (2-methylpropanoyl)transferase] S-(3-methylbutanoyl)dihydrolipoyllysine + Thiamin diphosphate (R07602, EC 1.2.4.4). Catalysed by 2-oxoisovalerate dehydrogenase E1 component subunit beta: bfmBAB.
* Links Thiamin diphosphate + (S)-3-Methyl-2-oxopentanoic acid and 2-Methyl-1-hydroxybutyl-ThPP. (S)-3-Methyl-2-oxopentanoic acid + Thiamin diphosphate <=> 2-Methyl-1-hydroxybutyl-ThPP + CO2 (R07603, EC 1.2.4.4). Catalysed by 2-oxoisovalerate dehydrogenase E1 component subunit beta: bfmBAB.
* Links 2-Methyl-1-hydroxybutyl-ThPP + Enzyme N6-(lipoyl)lysine and Thiamin diphosphate + [Dihydrolipoyllysine-residue (2-methylpropanoyl)transferase] S-(2-methylbutanoyl)dihydrolipoyllysine. 2-Methyl-1-hydroxybutyl-ThPP + Enzyme N6-(lipoyl)lysine <=> [Dihydrolipoyllysine-residue (2-methylpropanoyl)transferase] S-(2-methylbutanoyl)dihydrolipoyllysine + Thiamin diphosphate (R07604, EC 1.2.4.4). Catalysed by 2-oxoisovalerate dehydrogenase E1 component subunit beta: bfmBAB.
* (R)-Lipoate => Lipoyl-AMP. ATP + (R)-Lipoate <=> Diphosphate + Lipoyl-AMP (R07770, EC 6.3.1.20). Catalysed by lipoate---protein ligase: lplJ (BN194_16640).
* Octanoic acid => [Lipoyl-carrier protein E2]-N6-octanoyl-L-lysine. ATP + Octanoic acid + Lipoyl-carrier protein E2 <=> [Lipoyl-carrier protein E2]-N6-octanoyl-L-lysine + AMP + Diphosphate (R12429, EC 6.3.1.20). Catalysed by lipoate---protein ligase: lplJ.
* (R)-Lipoate => Lipoylprotein. ATP + (R)-Lipoate + Glycine cleavage system H <=> Lipoylprotein + AMP + Diphosphate (R12433, EC 6.3.1.20). Catalysed by lipoate---protein ligase: lplJ.
* Dihydrolipoate => Dihydrolipoyl-AMP. ATP + Dihydrolipoate <=> Dihydrolipoyl-AMP + Diphosphate (R12434). Catalysed by lipoate---protein ligase: lplJ.
* (R)-Lipoate => Enzyme N6-(lipoyl)lysine. ATP + (R)-Lipoate + Lipoyl-carrier protein E2 <=> Enzyme N6-(lipoyl)lysine + AMP + Diphosphate (R12449, EC 6.3.1.20). Catalysed by lipoate---protein ligase: lplJ.

The pathway described above: Lipoic acid metabolism - Lacticaseibacillus paracasei W56
KEGG pathway lcw00785
Class: Metabolism > Metabolism of cofactors and vitamins

Modules complete in this genome
* Pyruvate oxidation, pyruvate => acetyl-CoA (M00307)
